# Cardiolipin Biosynthesis CL(10:0/10:0/18:0/23:0) (SMP0175504, PW177196)

Organism: Homo sapiens
Category: Metabolite Pathway / Metabolic

## Description
Cardiolipin (CL) is an important component of the inner mitochondrial membrane where it constitutes about 20% of the total lipid composition. It is essential for the optimal function of numerous enzymes that are involved in mitochondrial energy metabolism (Wikipedia). Cardiolipin biosynthesis occurs mainly in the mitochondria, but there also exists an alternative synthesis route for CDP-diacylglycerol that takes place in the endoplasmic reticulum. This second route may supplement this pathway. All membrane-localized enzymes are coloured dark green in the image. First, dihydroxyacetone phosphate (or glycerone phosphate) from glycolysis is used by the cytosolic enzyme glycerol-3-phosphate dehydrogenase [NAD(+)] to synthesize sn-glycerol 3-phosphate. Second, the mitochondrial outer membrane enzyme glycerol-3-phosphate acyltransferase esterifies an acyl-group to the sn-1 position of sn-glycerol 3-phosphate to form 1-acyl-sn-glycerol 3-phosphate (lysophosphatidic acid or LPA). Third, the enzyme 1-acyl-sn-glycerol-3-phosphate acyltransferase converts LPA into phosphatidic acid (PA or 1,2-diacyl-sn-glycerol 3-phosphate) by esterifying an acyl-group to the sn-2 position of the glycerol backbone. PA is then transferred to the inner mitochondrial membrane to continue cardiolipin synthesis. Fourth, magnesium-dependent phosphatidate cytidylyltransferase catalyzes the conversion of PA into CDP-diacylglycerol. Fifth, CDP-diacylglycerol--glycerol-3-phosphate 3-phosphatidyltransferase synthesizes phosphatidylglycerophosphate (PGP). Sixth, phosphatidylglycerophosphatase and protein-tyrosine phosphatase dephosphorylates PGP to form phosphatidylglycerol (PG). Last, cardiolipin synthase catalyzes the synthesis of cardiolipin by transferring a phosphatidyl group from a second CDP-diacylglycerol to PG. It requires a divalent metal cation cofactor.

## References
PMID 16678169, PMID 21173190, PMID 22409430, PMID 18238778, PMID 16460752, PMID 24549054, PMID 7772607, PMID 14702039, PMID 17974005